# Biosynthesis of secondary metabolites - Klebsiella pneumoniae subsp. rhinoscleromatis SB3432 (part 1 of 3)
KEGG pathway kpr01110
Organism: Klebsiella pneumoniae subsp. rhinoscleromatis SB3432 (Prokaryotes > Bacteria > Enterobacteria > Klebsiella)
Projected from a reference pathway through KEGG orthologs, so not all of it need apply to this organism.
Class: Pathway map

[Heme biosynthesis, plants and bacteria, glutamate => heme (module M00121, complete in this genome)]
1) L-Glutamate <=> L-Glutamyl-tRNA(Glu). tRNA(Glu) + L-Glutamate + ATP <=> L-Glutamyl-tRNA(Glu) + Diphosphate + AMP (R05578, EC 6.1.1.17). Catalysed by glutamyl-tRNA synthetase: gltX (KPR_1956).
2) L-Glutamyl-tRNA(Glu) <=> (S)-4-Amino-5-oxopentanoate. L-Glutamyl-tRNA(Glu) + NADPH + H+ <=> (S)-4-Amino-5-oxopentanoate + tRNA(Glu) + NADP+ (R04109, EC 1.2.1.70). Catalysed by glutamyl-tRNA reductase: hemA (KPR_3156).
3) (S)-4-Amino-5-oxopentanoate <=> 5-Aminolevulinate. 5-Aminolevulinate <=> (S)-4-Amino-5-oxopentanoate (R02272, EC 5.4.3.8). Catalysed by glutamate-1-semialdehyde 2,1-aminomutase: hemL (KPR_1100).
4) 5-Aminolevulinate <=> Porphobilinogen. 2 5-Aminolevulinate <=> Porphobilinogen + 2 H2O (R00036, EC 4.2.1.24). Catalysed by porphobilinogen synthase: unnamed protein product (KPR_3406), hemB (KPR_4409).
5) Porphobilinogen <=> Hydroxymethylbilane. 4 Porphobilinogen + H2O <=> Hydroxymethylbilane + 4 Ammonia (R00084, EC 2.5.1.61). Catalysed by hydroxymethylbilane synthase: hemC (KPR_0254).
6) Hydroxymethylbilane <=> Uroporphyrinogen III. Hydroxymethylbilane <=> Uroporphyrinogen III + H2O (R03165, EC 4.2.1.75). Catalysed by uroporphyrinogen-III synthase: hemD (KPR_0253).
7) Uroporphyrinogen III <=> Coproporphyrinogen III. Uroporphyrinogen III <=> Coproporphyrinogen III + 4 CO2 (R03197, EC 4.1.1.37). Catalysed by uroporphyrinogen decarboxylase: hemE (KPR_0317).
8) Coproporphyrinogen III <=> Protoporphyrinogen IX. Coproporphyrinogen III + Oxygen <=> Protoporphyrinogen IX + 2 CO2 + 2 H2O (R03220, EC 1.3.3.3). Catalysed by coproporphyrinogen III oxidase: hemF (KPR_1928). Alternatively: Coproporphyrinogen III + 2 S-Adenosyl-L-methionine <=> Protoporphyrinogen IX + 2 CO2 + 2 L-Methionine + 2 5'-Deoxyadenosine (R06895, EC 1.3.98.3). Catalysed by oxygen-independent coproporphyrinogen III oxidase: hemN (KPR_0135).
9) Protoporphyrinogen IX <=> Protoporphyrin. Protoporphyrinogen IX + 3 Quinone <=> Protoporphyrin + 3 Hydroquinone (R09489, EC 1.3.5.3). Catalysed by menaquinone-dependent protoporphyrinogen oxidase: hemG (KPR_0293).
10) Protoporphyrin <=> Heme. Protoporphyrin + Fe2+ <=> Heme + 2 H+ (R00310, EC 4.98.1.1). Catalysed by protoporphyrin/coproporphyrin ferrochelatase: hemH (KPR_4211).

[Valine/isoleucine biosynthesis, pyruvate => valine / 2-oxobutanoate => isoleucine (module M00019, complete in this genome)]
1) Pyruvate <=> (S)-2-Acetolactate. (S)-2-Acetolactate + CO2 <=> 2 Pyruvate (R00226, EC 2.2.1.6). Catalysed by acetolactate synthase I/II/III large subunit: ilvB (KPR_0032), ilvG (KPR_0221), unnamed protein product (KPR_1009), unnamed protein product (KPR_1200), budB (KPR_3096), unnamed protein product (KPR_4624); acetolactate synthase I/III small subunit: ilvN (KPR_0033), ilvH (KPR_1011); acetolactate synthase II small subunit: ilvM (KPR_0222).
2) (S)-2-Acetolactate <=> 3-Hydroxy-3-methyl-2-oxobutanoic acid (R05071, EC 1.1.1.86). Catalysed by ketol-acid reductoisomerase: ilvC (KPR_0227).
3) 3-Hydroxy-3-methyl-2-oxobutanoic acid <=> (R)-2,3-Dihydroxy-3-methylbutanoate. (R)-2,3-Dihydroxy-3-methylbutanoate + NADP+ <=> 3-Hydroxy-3-methyl-2-oxobutanoic acid + NADPH + H+ (R04440, EC 1.1.1.86). Catalysed by ketol-acid reductoisomerase: ilvC.
  Alternative to steps 2-3: (S)-2-Acetolactate => (R)-2,3-Dihydroxy-3-methylbutanoate. (R)-2,3-Dihydroxy-3-methylbutanoate + NADP+ <=> (S)-2-Acetolactate + NADPH + H+ (R04439, EC 1.1.1.86). Catalysed by ketol-acid reductoisomerase: ilvC.
4) (R)-2,3-Dihydroxy-3-methylbutanoate <=> 3-Methyl-2-oxobutanoic acid. (R)-2,3-Dihydroxy-3-methylbutanoate <=> 3-Methyl-2-oxobutanoic acid + H2O (R04441, EC 4.2.1.9). Catalysed by dihydroxy-acid dehydratase: ilvD (KPR_0224).
5) 3-Methyl-2-oxobutanoic acid <=> L-Valine. L-Valine + 2-Oxoglutarate <=> 3-Methyl-2-oxobutanoic acid + L-Glutamate (R01214, EC 2.6.1.42). Catalysed by branched-chain amino acid aminotransferase: ilvE (KPR_0223).
6) New starting compound: 2-Oxobutanoate <=> (S)-2-Aceto-2-hydroxybutanoate. Pyruvate + 2-Oxobutanoate <=> (S)-2-Aceto-2-hydroxybutanoate + CO2 (R08648, EC 2.2.1.6). Catalysed by acetolactate synthase I/II/III large subunit: ilvB, ilvG, unnamed protein product, budB; acetolactate synthase I/III small subunit: ilvN, ilvH; acetolactate synthase II small subunit: ilvM.
7) (S)-2-Aceto-2-hydroxybutanoate <=> (R)-3-Hydroxy-3-methyl-2-oxopentanoate (R05069, EC 1.1.1.86). Catalysed by ketol-acid reductoisomerase: ilvC.
8) (R)-3-Hydroxy-3-methyl-2-oxopentanoate <=> (R)-2,3-Dihydroxy-3-methylpentanoate. (R)-2,3-Dihydroxy-3-methylpentanoate + NADP+ <=> (R)-3-Hydroxy-3-methyl-2-oxopentanoate + NADPH + H+ (R05068, EC 1.1.1.86). Catalysed by ketol-acid reductoisomerase: ilvC.
9) (R)-2,3-Dihydroxy-3-methylpentanoate <=> (S)-3-Methyl-2-oxopentanoic acid. (R)-2,3-Dihydroxy-3-methylpentanoate <=> (S)-3-Methyl-2-oxopentanoic acid + H2O (R05070, EC 4.2.1.9). Catalysed by dihydroxy-acid dehydratase: ilvD.
10) (S)-3-Methyl-2-oxopentanoic acid <=> L-Isoleucine. L-Isoleucine + 2-Oxoglutarate <=> (S)-3-Methyl-2-oxopentanoic acid + L-Glutamate (R02199, EC 2.6.1.42). Catalysed by branched-chain amino acid aminotransferase: ilvE.

[Histidine biosynthesis, PRPP => histidine (module M00026, complete in this genome)]
1) 5-Phospho-alpha-D-ribose 1-diphosphate <=> 1-(5-Phospho-D-ribosyl)-ATP. 1-(5-Phospho-D-ribosyl)-ATP + Diphosphate <=> ATP + 5-Phospho-alpha-D-ribose 1-diphosphate (R01071, EC 2.4.2.17). Catalysed by ATP phosphoribosyltransferase: hisG (KPR_1627).
2) 1-(5-Phospho-D-ribosyl)-ATP <=> Phosphoribosyl-AMP. 1-(5-Phospho-D-ribosyl)-ATP + H2O <=> Phosphoribosyl-AMP + Diphosphate (R04035, EC 3.6.1.31). Catalysed by phosphoribosyl-AMP cyclohydrolase / phosphoribosyl-ATP pyrophosphohydrolase: hisI (KPR_1620).
3) Phosphoribosyl-AMP <=> 5-(5-Phospho-D-ribosylaminoformimino)-1-(5-phosphoribosyl)-imidazole-4-carboxamide. Phosphoribosyl-AMP + H2O <=> 5-(5-Phospho-D-ribosylaminoformimino)-1-(5-phosphoribosyl)-imidazole-4-carboxamide (R04037, EC 3.5.4.19). Catalysed by phosphoribosyl-AMP cyclohydrolase: hisI2 (KPR_3432); phosphoribosyl-AMP cyclohydrolase / phosphoribosyl-ATP pyrophosphohydrolase: hisI.
4) 5-(5-Phospho-D-ribosylaminoformimino)-1-(5-phosphoribosyl)-imidazole-4-carboxamide <=> N-(5'-Phospho-D-1'-ribulosylformimino)-5-amino-1-(5''-phospho-D-ribosyl)-4-imidazolecarboxamide (R04640, EC 5.3.1.16). Catalysed by phosphoribosylformimino-5-aminoimidazole carboxamide ribotide isomerase: hisA (KPR_1622).
5) N-(5'-Phospho-D-1'-ribulosylformimino)-5-amino-1-(5''-phospho-D-ribosyl)-4-imidazolecarboxamide <=> D-erythro-1-(Imidazol-4-yl)glycerol 3-phosphate. N-(5'-Phospho-D-1'-ribulosylformimino)-5-amino-1-(5''-phospho-D-ribosyl)-4-imidazolecarboxamide + L-Glutamine <=> D-erythro-1-(Imidazol-4-yl)glycerol 3-phosphate + 1-(5'-Phosphoribosyl)-5-amino-4-imidazolecarboxamide + L-Glutamate (R04558, EC 4.3.2.10). Catalysed by imidazole glycerol-phosphate synthase subunit HisF: hisF (KPR_1621); imidazole glycerol-phosphate synthase subunit HisH: hisH (KPR_1623).
6) D-erythro-1-(Imidazol-4-yl)glycerol 3-phosphate <=> 3-(Imidazol-4-yl)-2-oxopropyl phosphate. D-erythro-1-(Imidazol-4-yl)glycerol 3-phosphate <=> 3-(Imidazol-4-yl)-2-oxopropyl phosphate + H2O (R03457, EC 4.2.1.19). Catalysed by imidazoleglycerol-phosphate dehydratase / histidinol-phosphatase: hisB (KPR_1624).
7) 3-(Imidazol-4-yl)-2-oxopropyl phosphate <=> L-Histidinol phosphate. L-Histidinol phosphate + 2-Oxoglutarate <=> 3-(Imidazol-4-yl)-2-oxopropyl phosphate + L-Glutamate (R03243, EC 2.6.1.9). Catalysed by histidinol-phosphate aminotransferase: hisC (KPR_1625).
8) L-Histidinol phosphate <=> L-Histidinol. L-Histidinol phosphate + H2O <=> L-Histidinol + Orthophosphate (R03013, EC 3.1.3.15). Catalysed by imidazoleglycerol-phosphate dehydratase / histidinol-phosphatase: hisB.
9) L-Histidinol <=> L-Histidinal. L-Histidinol + NAD+ <=> L-Histidinal + NADH + H+ (R03012, EC 1.1.1.23). Catalysed by histidinol dehydrogenase: hisD (KPR_1626).
10) L-Histidinal <=> L-Histidine. L-Histidinal + H2O + NAD+ <=> L-Histidine + NADH + H+ (R01163, EC 1.1.1.23). Catalysed by histidinol dehydrogenase: hisD.

[Riboflavin biosynthesis, plants and bacteria, GTP => riboflavin/FMN/FAD (module M00125, complete in this genome)]
1) GTP <=> 2,5-Diamino-6-(5-phospho-D-ribosylamino)pyrimidin-4(3H)-one. GTP + 4 H2O <=> Formate + 2,5-Diamino-6-(5-phospho-D-ribosylamino)pyrimidin-4(3H)-one + 2 Orthophosphate (R00425, EC 3.5.4.25). Catalysed by GTP cyclohydrolase II: ribA (KPR_2325).
2) 2,5-Diamino-6-(5-phospho-D-ribosylamino)pyrimidin-4(3H)-one <=> 5-Amino-6-(5'-phosphoribosylamino)uracil. 2,5-Diamino-6-(5-phospho-D-ribosylamino)pyrimidin-4(3H)-one + H2O <=> 5-Amino-6-(5'-phosphoribosylamino)uracil + Ammonia (R03459, EC 3.5.4.26). Catalysed by diaminohydroxyphosphoribosylaminopyrimidine deaminase / 5-amino-6-(5-phosphoribosylamino)uracil reductase: ribD (KPR_4355).
3) 5-Amino-6-(5'-phosphoribosylamino)uracil <=> 5-Amino-6-(5'-phospho-D-ribitylamino)uracil. 5-Amino-6-(5'-phospho-D-ribitylamino)uracil + NADP+ <=> 5-Amino-6-(5'-phosphoribosylamino)uracil + NADPH + H+ (R03458, EC 1.1.1.193). Catalysed by diaminohydroxyphosphoribosylaminopyrimidine deaminase / 5-amino-6-(5-phosphoribosylamino)uracil reductase: ribD.
4) 5-Amino-6-(5'-phospho-D-ribitylamino)uracil <=> 5-Amino-6-(1-D-ribitylamino)uracil. 5-Amino-6-(5'-phospho-D-ribitylamino)uracil + H2O <=> 5-Amino-6-(1-D-ribitylamino)uracil + Orthophosphate (R07280, EC 3.1.3.104). Catalysed by FMN hydrolase / 5-amino-6-(5-phospho-D-ribitylamino)uracil phosphatase: unnamed protein product (KPR_3709); FMN hydrolase / 5-amino-6-(5-phospho-D-ribitylamino)uracil phosphatase: unnamed protein product (KPR_0261).
5) New starting compound: D-Ribulose 5-phosphate <=> L-3,4-Dihydroxybutan-2-one 4-phosphate. D-Ribulose 5-phosphate <=> L-3,4-Dihydroxybutan-2-one 4-phosphate + Formate (R07281, EC 4.1.99.12). Catalysed by 3,4-dihydroxy 2-butanone 4-phosphate synthase: ribB (KPR_4486).
6) 5-Amino-6-(1-D-ribitylamino)uracil + L-3,4-Dihydroxybutan-2-one 4-phosphate <=> 6,7-Dimethyl-8-(D-ribityl)lumazine. 5-Amino-6-(1-D-ribitylamino)uracil + L-3,4-Dihydroxybutan-2-one 4-phosphate <=> 6,7-Dimethyl-8-(D-ribityl)lumazine + 2 H2O + Orthophosphate (R04457, EC 2.5.1.78). Catalysed by 6,7-dimethyl-8-ribityllumazine synthase: ribH (KPR_4354).
7) 6,7-Dimethyl-8-(D-ribityl)lumazine <=> Riboflavin. 2 6,7-Dimethyl-8-(D-ribityl)lumazine <=> Riboflavin + 5-Amino-6-(1-D-ribitylamino)uracil (R00066, EC 2.5.1.9). Catalysed by riboflavin synthase: ribE (KPR_3042).
8) Riboflavin <=> FMN. ATP + Riboflavin <=> ADP + FMN (R00549, EC 2.7.1.26). Catalysed by riboflavin kinase / FMN adenylyltransferase: ribF (KPR_0953).
9) FMN <=> FAD. ATP + FMN <=> Diphosphate + FAD (R00161, EC 2.7.7.2). Catalysed by riboflavin kinase / FMN adenylyltransferase: ribF.

[Menaquinone biosynthesis, chorismate (+ polyprenyl-PP) => menaquinol (module M00116, complete in this genome)]
1) Chorismate <=> Isochorismate (R01717, EC 5.4.4.2). Catalysed by menaquinone-specific isochorismate synthase: unnamed protein product (KPR_2043).
2) Isochorismate <=> 2-Succinyl-5-enolpyruvyl-6-hydroxy-3-cyclohexene-1-carboxylate. Isochorismate + 2-Oxoglutarate <=> 2-Succinyl-5-enolpyruvyl-6-hydroxy-3-cyclohexene-1-carboxylate + CO2 (R08165, EC 2.2.1.9). Catalysed by 2-succinyl-5-enolpyruvyl-6-hydroxy-3-cyclohexene-1-carboxylate synthase: menD (KPR_2045).
3) 2-Succinyl-5-enolpyruvyl-6-hydroxy-3-cyclohexene-1-carboxylate <=> (1R,6R)-6-Hydroxy-2-succinylcyclohexa-2,4-diene-1-carboxylate. 2-Succinyl-5-enolpyruvyl-6-hydroxy-3-cyclohexene-1-carboxylate <=> (1R,6R)-6-Hydroxy-2-succinylcyclohexa-2,4-diene-1-carboxylate + Pyruvate (R08166, EC 4.2.99.20). Catalysed by 2-succinyl-6-hydroxy-2,4-cyclohexadiene-1-carboxylate synthase: menH (KPR_2046).
4) (1R,6R)-6-Hydroxy-2-succinylcyclohexa-2,4-diene-1-carboxylate <=> 2-Succinylbenzoate. 2-Succinylbenzoate + H2O <=> (1R,6R)-6-Hydroxy-2-succinylcyclohexa-2,4-diene-1-carboxylate (R04031, EC 4.2.1.113). Catalysed by o-succinylbenzoate synthase: menC (KPR_2048).
5) 2-Succinylbenzoate <=> 2-Succinylbenzoyl-CoA. ATP + 2-Succinylbenzoate + CoA <=> AMP + Diphosphate + 2-Succinylbenzoyl-CoA (R04030, EC 6.2.1.26). Catalysed by o-succinylbenzoate---CoA ligase: menE (KPR_2049).
6) 2-Succinylbenzoyl-CoA <=> 1,4-Dihydroxy-2-naphthoyl-CoA. 2-Succinylbenzoyl-CoA <=> 1,4-Dihydroxy-2-naphthoyl-CoA + H2O (R07263, EC 4.1.3.36). Catalysed by naphthoate synthase: unnamed protein product (KPR_2047).
7) 1,4-Dihydroxy-2-naphthoyl-CoA <=> 1,4-Dihydroxy-2-naphthoate. 1,4-Dihydroxy-2-naphthoyl-CoA + H2O <=> 1,4-Dihydroxy-2-naphthoate + CoA (R07262, EC 3.1.2.28). Catalysed by 1,4-dihydroxy-2-naphthoyl-CoA hydrolase: ydiI (KPR_2705).
8) 1,4-Dihydroxy-2-naphthoate + all-trans-Polyprenyl diphosphate <=> Demethylmenaquinol. all-trans-Polyprenyl diphosphate + 1,4-Dihydroxy-2-naphthoate <=> Demethylmenaquinol + Diphosphate + CO2 (R10757, EC 2.5.1.74). Catalysed by 1,4-dihydroxy-2-naphthoate polyprenyltransferase: menA (KPR_0184).
9) Demethylmenaquinol <=> Menaquinol. Demethylmenaquinol + S-Adenosyl-L-methionine <=> Menaquinol + S-Adenosyl-L-homocysteine (R09736, EC 2.1.1.163). Catalysed by demethylmenaquinone methyltransferase / 2-methoxy-6-polyprenyl-1,4-benzoquinol methylase: ubiE (KPR_0279).

[Ubiquinone biosynthesis, prokaryotes, chorismate (+ polyprenyl-PP) => ubiquinol (module M00117, complete in this genome)]
1) Chorismate <=> 4-Hydroxybenzoate. 4-Hydroxybenzoate + Pyruvate <=> Chorismate (R01302, EC 4.1.3.40). Catalysed by chorismate lyase: ubiC (KPR_0409).
2) 4-Hydroxybenzoate + all-trans-Polyprenyl diphosphate <=> 4-Hydroxy-3-polyprenylbenzoate. all-trans-Polyprenyl diphosphate + 4-Hydroxybenzoate <=> 4-Hydroxy-3-polyprenylbenzoate + Diphosphate (R05000, EC 2.5.1.39). Catalysed by 4-hydroxybenzoate polyprenyltransferase: ubiA (KPR_0410).
3) 4-Hydroxy-3-polyprenylbenzoate <=> 2-Polyprenylphenol. 2-Polyprenylphenol + CO2 <=> 4-Hydroxy-3-polyprenylbenzoate (R04985, EC 4.1.1.98). Catalysed by 4-hydroxy-3-polyprenylbenzoate decarboxylase: ubiD (KPR_0286); flavin prenyltransferase: ubiX (KPR_2005), pad1 (KPR_4094), unnamed protein product (KPR_4582).
4) 2-Polyprenylphenol <=> 2-Polyprenyl-6-hydroxyphenol. 2-Polyprenylphenol + NADPH + H+ + Oxygen <=> 2-Polyprenyl-6-hydroxyphenol + NADP+ + H2O (R08768, EC 1.14.13.240). Catalysed by 2-polyprenylphenol 6-hydroxylase: visC (KPR_4606).
5) 2-Polyprenyl-6-hydroxyphenol <=> 2-Polyprenyl-6-methoxyphenol. 2-Polyprenyl-6-hydroxyphenol + S-Adenosyl-L-methionine <=> 2-Polyprenyl-6-methoxyphenol + S-Adenosyl-L-homocysteine (R08769, EC 2.1.1.222). Catalysed by 2-polyprenyl-6-hydroxyphenyl methylase / 3-demethylubiquinone-9 3-methyltransferase: ubiG (KPR_2072).
6) 2-Polyprenyl-6-methoxyphenol <=> 2-Methoxy-6-all-trans-polyprenyl-1,4-benzoquinol. 2-Polyprenyl-6-methoxyphenol + Oxygen <=> 2-Methoxy-6-all-trans-polyprenyl-1,4-benzoquinol + H2O (R12658, EC 1.14.13.-). Catalysed by 2-octaprenyl-6-methoxyphenol hydroxylase: ubiH (KPR_4607).
7) 2-Methoxy-6-all-trans-polyprenyl-1,4-benzoquinol <=> 5-Methoxy-2-methyl-3-(all-trans-polyprenyl)benzene-1,4-diol. S-Adenosyl-L-methionine + 2-Methoxy-6-all-trans-polyprenyl-1,4-benzoquinol <=> S-Adenosyl-L-homocysteine + 5-Methoxy-2-methyl-3-(all-trans-polyprenyl)benzene-1,4-diol (R09737, EC 2.1.1.201). Catalysed by demethylmenaquinone methyltransferase / 2-methoxy-6-polyprenyl-1,4-benzoquinol methylase: ubiE.
8) 5-Methoxy-2-methyl-3-(all-trans-polyprenyl)benzene-1,4-diol <=> 3-Demethylubiquinol. 5-Methoxy-2-methyl-3-(all-trans-polyprenyl)benzene-1,4-diol + Reduced acceptor + Oxygen <=> 3-Demethylubiquinol + Acceptor + H2O (R12067, EC 1.14.99.60). Catalysed by 3-demethoxyubiquinol 3-hydroxylase: ubiF (KPR_3886).
9) 3-Demethylubiquinol <=> Ubiquinol. S-Adenosyl-L-methionine + 3-Demethylubiquinol <=> S-Adenosyl-L-homocysteine + Ubiquinol (R12657, EC 2.1.1.64). Catalysed by 2-polyprenyl-6-hydroxyphenyl methylase / 3-demethylubiquinone-9 3-methyltransferase: ubiG.

[C5 isoprenoid biosynthesis, non-mevalonate pathway (module M00096, complete in this genome)]
1) D-Glyceraldehyde 3-phosphate + Pyruvate <=> 1-Deoxy-D-xylulose 5-phosphate. Pyruvate + D-Glyceraldehyde 3-phosphate <=> 1-Deoxy-D-xylulose 5-phosphate + CO2 (R05636, EC 2.2.1.7). Catalysed by 1-deoxy-D-xylulose-5-phosphate synthase: dxs (KPR_4349).
2) 1-Deoxy-D-xylulose 5-phosphate <=> 2-C-Methyl-D-erythritol 4-phosphate. 2-C-Methyl-D-erythritol 4-phosphate + NADP+ <=> 1-Deoxy-D-xylulose 5-phosphate + NADPH + H+ (R05688, EC 1.1.1.267). Catalysed by 1-deoxy-D-xylulose-5-phosphate reductoisomerase: dxr (KPR_1117).
3) 2-C-Methyl-D-erythritol 4-phosphate <=> 4-(Cytidine 5'-diphospho)-2-C-methyl-D-erythritol. 2-C-Methyl-D-erythritol 4-phosphate + CTP <=> 4-(Cytidine 5'-diphospho)-2-C-methyl-D-erythritol + Diphosphate (R05633, EC 2.7.7.60). Catalysed by 2-C-methyl-D-erythritol 4-phosphate cytidylyltransferase: ispD (KPR_4106).
4) 4-(Cytidine 5'-diphospho)-2-C-methyl-D-erythritol <=> 2-Phospho-4-(cytidine 5'-diphospho)-2-C-methyl-D-erythritol. 4-(Cytidine 5'-diphospho)-2-C-methyl-D-erythritol + ATP <=> 2-Phospho-4-(cytidine 5'-diphospho)-2-C-methyl-D-erythritol + ADP (R05634, EC 2.7.1.148). Catalysed by 4-diphosphocytidyl-2-C-methyl-D-erythritol kinase: ispE (KPR_3158).
5) 2-Phospho-4-(cytidine 5'-diphospho)-2-C-methyl-D-erythritol <=> 2-C-Methyl-D-erythritol 2,4-cyclodiphosphate. 2-Phospho-4-(cytidine 5'-diphospho)-2-C-methyl-D-erythritol <=> 2-C-Methyl-D-erythritol 2,4-cyclodiphosphate + CMP (R05637, EC 4.6.1.12). Catalysed by 2-C-methyl-D-erythritol 2,4-cyclodiphosphate synthase: ispF (KPR_4105).
6) 2-C-Methyl-D-erythritol 2,4-cyclodiphosphate <=> 1-Hydroxy-2-methyl-2-butenyl 4-diphosphate. 2-C-Methyl-D-erythritol 2,4-cyclodiphosphate + 2 Reduced ferredoxin <=> 1-Hydroxy-2-methyl-2-butenyl 4-diphosphate + H2O + 2 Oxidized ferredoxin (R08689, EC 1.17.7.1). Catalysed by (E)-4-hydroxy-3-methylbut-2-enyl-diphosphate synthase: ispG (KPR_1431). Alternatively: 1-Hydroxy-2-methyl-2-butenyl 4-diphosphate + H2O + Oxidized flavodoxin <=> 2-C-Methyl-D-erythritol 2,4-cyclodiphosphate + Reduced flavodoxin (R10859, EC 1.17.7.3). Catalysed by (E)-4-hydroxy-3-methylbut-2-enyl-diphosphate synthase: ispG.
7) 1-Hydroxy-2-methyl-2-butenyl 4-diphosphate <=> Isopentenyl diphosphate. 1-Hydroxy-2-methyl-2-butenyl 4-diphosphate + 2 Reduced ferredoxin + 2 H+ <=> Isopentenyl diphosphate + 2 Oxidized ferredoxin + H2O (R05884, EC 1.17.7.4). Catalysed by 4-hydroxy-3-methylbut-2-en-1-yl diphosphate reductase: ispH (KPR_0957).
8) Isopentenyl diphosphate <=> Dimethylallyl diphosphate (R01123, EC 5.3.3.2). Catalysed by isopentenyl-diphosphate Delta-isomerase: idi (KPR_4584).

[Siroheme biosynthesis, glutamyl-tRNA => siroheme (module M00846, complete in this genome)]
1) L-Glutamyl-tRNA(Glu) <=> (S)-4-Amino-5-oxopentanoate. Reaction R04109 (hemA), as in step 2 of module M00121.
2) (S)-4-Amino-5-oxopentanoate <=> 5-Aminolevulinate. Reaction R02272 (hemL), as in step 3 of module M00121.
3) 5-Aminolevulinate <=> Porphobilinogen. Reaction R00036 (unnamed protein product, hemB), as in step 4 of module M00121.
4) Porphobilinogen <=> Hydroxymethylbilane. Reaction R00084 (hemC), as in step 5 of module M00121.
5) Hydroxymethylbilane <=> Uroporphyrinogen III. Reaction R03165 (hemD), as in step 6 of module M00121.
6) Uroporphyrinogen III <=> Precorrin 2. 2 S-Adenosyl-L-methionine + Uroporphyrinogen III <=> 2 S-Adenosyl-L-homocysteine + Precorrin 2 (R03194, EC 2.1.1.107). Catalysed by uroporphyrin-III C-methyltransferase / precorrin-2 dehydrogenase / sirohydrochlorin ferrochelatase: cysG2 (KPR_0716), cysG1 (KPR_4112); uroporphyrin-III C-methyltransferase: hemX (KPR_0252).
7) Precorrin 2 <=> Sirohydrochlorin. Precorrin 2 + NAD+ <=> Sirohydrochlorin + NADH + H+ (R03947, EC 1.3.1.76). Catalysed by uroporphyrin-III C-methyltransferase / precorrin-2 dehydrogenase / sirohydrochlorin ferrochelatase: cysG2, cysG1.
8) Sirohydrochlorin <=> Siroheme. Siroheme + 2 H+ <=> Fe2+ + Sirohydrochlorin (R02864, EC 4.99.1.4). Catalysed by uroporphyrin-III C-methyltransferase / precorrin-2 dehydrogenase / sirohydrochlorin ferrochelatase: cysG2, cysG1.

[Ubiquinone biosynthesis, O2-independent, prokaryotes, chorismate (+ polyprenyl-PP) => ubiquinol (module M00989, complete in this genome)]
1) Chorismate <=> 4-Hydroxybenzoate. Reaction R01302 (ubiC), as in step 1 of module M00117.
2) 4-Hydroxybenzoate + all-trans-Polyprenyl diphosphate <=> 4-Hydroxy-3-polyprenylbenzoate. Reaction R05000 (ubiA), as in step 2 of module M00117.
3) 4-Hydroxy-3-polyprenylbenzoate <=> 2-Polyprenylphenol. Reaction R04985 (ubiD, ubiX, pad1, unnamed protein product), as in step 3 of module M00117.
4) 2-Polyprenylphenol <=> 2-Polyprenyl-6-hydroxyphenol. 2-Polyprenylphenol + Prephenate + Acceptor <=> 2-Polyprenyl-6-hydroxyphenol + Phenylpyruvate + CO2 + Reduced acceptor (R13439, EC 1.97.1.15). Catalysed by 2-(all-trans-polyprenyl)phenol 6-hydroxylase (prephenate) UbiU: yhbU (KPR_4761); 2-(all-trans-polyprenyl)phenol 6-hydroxylase (prephenate) UbiV: yhbV (KPR_4762).
5) 2-Polyprenyl-6-hydroxyphenol <=> 2-Polyprenyl-6-methoxyphenol. Reaction R08769 (ubiG), as in step 5 of module M00117.
6) 2-Polyprenyl-6-methoxyphenol <=> 2-Methoxy-6-all-trans-polyprenyl-1,4-benzoquinol. 2-Polyprenyl-6-methoxyphenol + Prephenate + Acceptor <=> 2-Methoxy-6-all-trans-polyprenyl-1,4-benzoquinol + Phenylpyruvate + CO2 + Reduced acceptor (R13440, EC 1.97.1.15). Catalysed by 2-(all-trans-polyprenyl)phenol 6-hydroxylase (prephenate) UbiU: yhbU; 2-(all-trans-polyprenyl)phenol 6-hydroxylase (prephenate) UbiV: yhbV.
7) 2-Methoxy-6-all-trans-polyprenyl-1,4-benzoquinol <=> 5-Methoxy-2-methyl-3-(all-trans-polyprenyl)benzene-1,4-diol. Reaction R09737 (ubiE), as in step 7 of module M00117.
8) 5-Methoxy-2-methyl-3-(all-trans-polyprenyl)benzene-1,4-diol <=> 3-Demethylubiquinol. 5-Methoxy-2-methyl-3-(all-trans-polyprenyl)benzene-1,4-diol + Prephenate + Acceptor <=> 3-Demethylubiquinol + Phenylpyruvate + CO2 + Reduced acceptor (R13441, EC 1.97.1.15). Catalysed by 2-(all-trans-polyprenyl)phenol 6-hydroxylase (prephenate) UbiU: yhbU; 2-(all-trans-polyprenyl)phenol 6-hydroxylase (prephenate) UbiV: yhbV.
9) 3-Demethylubiquinol <=> Ubiquinol. Reaction R12657 (ubiG), as in step 9 of module M00117.

[Shikimate pathway, phosphoenolpyruvate + erythrose-4P => chorismate (module M00022, complete in this genome)]
1) Phosphoenolpyruvate + D-Erythrose 4-phosphate <=> 2-Dehydro-3-deoxy-D-arabino-heptonate 7-phosphate. Phosphoenolpyruvate + D-Erythrose 4-phosphate + H2O <=> 2-Dehydro-3-deoxy-D-arabino-heptonate 7-phosphate + Orthophosphate (R01826, EC 2.5.1.54). Catalysed by 3-deoxy-7-phosphoheptulonate synthase: aroF (KPR_1350), aroH (KPR_2710), unnamed protein product (KPR_3827).
2) 2-Dehydro-3-deoxy-D-arabino-heptonate 7-phosphate <=> 3-Dehydroquinate. 2-Dehydro-3-deoxy-D-arabino-heptonate 7-phosphate <=> 3-Dehydroquinate + Orthophosphate (R03083, EC 4.2.3.4). Catalysed by 3-dehydroquinate synthase: aroB (KPR_0710).
3) 3-Dehydroquinate <=> 3-Dehydroshikimate. 3-Dehydroquinate <=> 3-Dehydroshikimate + H2O (R03084, EC 4.2.1.10). Catalysed by 3-dehydroquinate dehydratase I: aroD (KPR_0996); 3-dehydroquinate dehydratase II: aroQ (KPR_4849).
4) 3-Dehydroshikimate <=> Shikimate. Shikimate + NADP+ <=> 3-Dehydroshikimate + NADPH + H+ (R02413, EC 1.1.1.25). Catalysed by shikimate dehydrogenase: unnamed protein product (KPR_0384), aroE (KPR_4863).
5) Shikimate <=> Shikimate 3-phosphate. ATP + Shikimate <=> ADP + Shikimate 3-phosphate (R02412, EC 2.7.1.71). Catalysed by shikimate kinase: unnamed protein product (KPR_0709), aroL (KPR_4392).
6) Shikimate 3-phosphate <=> 5-O-(1-Carboxyvinyl)-3-phosphoshikimate. Phosphoenolpyruvate + Shikimate 3-phosphate <=> Orthophosphate + 5-O-(1-Carboxyvinyl)-3-phosphoshikimate (R03460, EC 2.5.1.19). Catalysed by 3-phosphoshikimate 1-carboxyvinyltransferase: aroA (KPR_3642).
7) 5-O-(1-Carboxyvinyl)-3-phosphoshikimate <=> Chorismate. 5-O-(1-Carboxyvinyl)-3-phosphoshikimate <=> Chorismate + Orthophosphate (R01714, EC 4.2.3.5). Catalysed by chorismate synthase: aroC (KPR_1987).

[Tryptophan biosynthesis, chorismate => tryptophan (module M00023, complete in this genome)]
1) Chorismate <=> Anthranilate. Chorismate + Ammonia <=> Anthranilate + Pyruvate + H2O (R00985, EC 4.1.3.27). Catalysed by anthranilate synthase component I: trpE (KPR_2311); anthranilate synthase/phosphoribosyltransferase: unnamed protein product (KPR_2310). Alternatively: Chorismate + L-Glutamine <=> Anthranilate + Pyruvate + L-Glutamate (R00986, EC 4.1.3.27). Catalysed by anthranilate synthase component I: trpE; anthranilate synthase/phosphoribosyltransferase: unnamed protein product.
2) Anthranilate <=> N-(5-Phospho-D-ribosyl)anthranilate. N-(5-Phospho-D-ribosyl)anthranilate + Diphosphate <=> Anthranilate + 5-Phospho-alpha-D-ribose 1-diphosphate (R01073, EC 2.4.2.18). Catalysed by anthranilate synthase/phosphoribosyltransferase: unnamed protein product.
3) N-(5-Phospho-D-ribosyl)anthranilate <=> 1-(2-Carboxyphenylamino)-1-deoxy-D-ribulose 5-phosphate (R03509, EC 5.3.1.24). Catalysed by indole-3-glycerol phosphate synthase / phosphoribosylanthranilate isomerase: unnamed protein product (KPR_2309).
4) 1-(2-Carboxyphenylamino)-1-deoxy-D-ribulose 5-phosphate <=> Indoleglycerol phosphate. 1-(2-Carboxyphenylamino)-1-deoxy-D-ribulose 5-phosphate <=> Indoleglycerol phosphate + CO2 + H2O (R03508, EC 4.1.1.48). Catalysed by indole-3-glycerol phosphate synthase / phosphoribosylanthranilate isomerase: unnamed protein product.
5) Indoleglycerol phosphate <=> L-Tryptophan. L-Serine + Indoleglycerol phosphate <=> L-Tryptophan + D-Glyceraldehyde 3-phosphate + H2O (R02722, EC 4.2.1.20). Catalysed by tryptophan synthase alpha chain: trpA (KPR_2307); tryptophan synthase beta chain: trpB (KPR_2308).

[Glyoxylate cycle (module M00012, complete in this genome)]
1) Acetyl-CoA + Oxaloacetate <=> Citrate. Citrate + CoA <=> Acetyl-CoA + H2O + Oxaloacetate (R00351, EC 2.3.3.1). Catalysed by citrate synthase: cisY (KPR_3851), unnamed protein product (KPR_4079).
2) Citrate <=> cis-Aconitate. Citrate <=> cis-Aconitate + H2O (R01325, EC 4.2.1.3). Catalysed by aconitate hydratase: acnA (KPR_2324); aconitate hydratase 2 / 2-methylisocitrate dehydratase: acnB (KPR_1053).
3) cis-Aconitate <=> Isocitrate. Isocitrate <=> cis-Aconitate + H2O (R01900, EC 4.2.1.3). Catalysed by aconitate hydratase: acnA; aconitate hydratase 2 / 2-methylisocitrate dehydratase: acnB.
4) Isocitrate <=> Glyoxylate. Isocitrate <=> Succinate + Glyoxylate (R00479, EC 4.1.3.1). Catalysed by isocitrate/methylisocitrate lyase: aceA (KPR_0377).
5) Acetyl-CoA + Glyoxylate <=> (S)-Malate. (S)-Malate + CoA <=> Acetyl-CoA + H2O + Glyoxylate (R00472, EC 2.3.3.9). Catalysed by malate synthase: unnamed protein product (KPR_0376).
6) (S)-Malate <=> Oxaloacetate. (S)-Malate + NAD+ <=> Oxaloacetate + NADH + H+ (R00342, EC 1.1.1.37). Catalysed by malate dehydrogenase: mdh (KPR_4827).

[Threonine biosynthesis, aspartate => homoserine => threonine (module M00018, complete in this genome)]
1) L-Aspartate <=> 4-Phospho-L-aspartate. ATP + L-Aspartate <=> ADP + 4-Phospho-L-aspartate (R00480, EC 2.7.2.4). Catalysed by bifunctional aspartokinase / homoserine dehydrogenase 1: thrA (KPR_0936); bifunctional aspartokinase / homoserine dehydrogenase 2: metL (KPR_0192).
2) 4-Phospho-L-aspartate <=> L-Aspartate 4-semialdehyde. L-Aspartate 4-semialdehyde + Orthophosphate + NADP+ <=> 4-Phospho-L-aspartate + NADPH + H+ (R02291, EC 1.2.1.11). Catalysed by aspartate-semialdehyde dehydrogenase: unnamed protein product (KPR_5118).
3) L-Aspartate 4-semialdehyde <=> L-Homoserine. L-Homoserine + NAD+ <=> L-Aspartate 4-semialdehyde + NADH + H+ (R01773, EC 1.1.1.3). Catalysed by bifunctional aspartokinase / homoserine dehydrogenase 1: thrA; bifunctional aspartokinase / homoserine dehydrogenase 2: metL. Alternatively: L-Homoserine + NADP+ <=> L-Aspartate 4-semialdehyde + NADPH + H+ (R01775, EC 1.1.1.3). Catalysed by bifunctional aspartokinase / homoserine dehydrogenase 1: thrA; bifunctional aspartokinase / homoserine dehydrogenase 2: metL.
4) L-Homoserine <=> O-Phospho-L-homoserine. ATP + L-Homoserine <=> ADP + O-Phospho-L-homoserine (R01771, EC 2.7.1.39). Catalysed by homoserine kinase: thrB (KPR_0937).
5) O-Phospho-L-homoserine <=> L-Threonine. O-Phospho-L-homoserine + H2O <=> L-Threonine + Orthophosphate (R01466, EC 4.2.3.1). Catalysed by threonine synthase: thrC (KPR_0938).

[Pantothenate biosynthesis, valine/L-aspartate => pantothenate (module M00119, complete in this genome)]
1) L-Valine <=> 3-Methyl-2-oxobutanoic acid. Reaction R01214 (ilvE), as in step 5 of module M00019.
2) 3-Methyl-2-oxobutanoic acid <=> 2-Dehydropantoate. 5,10-Methylenetetrahydrofolate + 3-Methyl-2-oxobutanoic acid + H2O <=> Tetrahydrofolate + 2-Dehydropantoate (R01226, EC 2.1.2.11). Catalysed by 3-methyl-2-oxobutanoate hydroxymethyltransferase: panB (KPR_1071).
3) 2-Dehydropantoate <=> (R)-Pantoate. (R)-Pantoate + NADP+ <=> 2-Dehydropantoate + NADPH + H+ (R02472, EC 1.1.1.169). Catalysed by 2-dehydropantoate 2-reductase: unnamed protein product (KPR_2879), panE (KPR_4343).
4) New starting compound: L-Aspartate <=> beta-Alanine. L-Aspartate <=> beta-Alanine + CO2 (R00489, EC 4.1.1.11). Catalysed by aspartate 1-decarboxylase: panD (KPR_1069).
5) (R)-Pantoate + beta-Alanine <=> Pantothenate. ATP + (R)-Pantoate + beta-Alanine <=> AMP + Diphosphate + Pantothenate (R02473, EC 6.3.2.1). Catalysed by pantoate--beta-alanine ligase: panC (KPR_1070).

[Leucine biosynthesis, 2-oxoisovalerate => 2-oxoisocaproate (module M00432, complete in this genome)]
1) 3-Methyl-2-oxobutanoic acid + Acetyl-CoA <=> alpha-Isopropylmalate. alpha-Isopropylmalate + CoA <=> Acetyl-CoA + 3-Methyl-2-oxobutanoic acid + H2O (R01213, EC 2.3.3.13). Catalysed by 2-isopropylmalate synthase: leuA (KPR_1003), leuA (KPR_1272).
